Taurine and hypotaurine metabolism in Burkholderia cenocepacia HI2424
Subsystem of AGORA2 Burkholderia cenocepacia HI2424, a genome-scale metabolic model of Burkholderia cenocepacia HI2424, version 2.01. It holds 3 reactions and 6 genes.

1. 3-Sulfoalanine Carboxy-Lyase, EC 4.1.1.15, 4.1.1.29
   L-cysteate(1-) + proton → Carbon dioxide + Taurine  (cytosol)
   Genes: BCEN2424_RS19880 or WP_041489406.1 or BCEN2424_RS12160
   Rhea 25224; KEGG R01682; MetaNetX MNXR101032

2. L-arginine:taurine amidinotransferase
   L-arginine + Taurine ⇌ Ornithine + Taurocyamine  (cytosol)
   Genes: BCEN2424_RS11680 or WP_011545873.1

3. Hypotaurine:NAD+ Oxidoreductase
   Water + Hypotaurine + Nicotinamide adenine dinucleotide ⇌ proton + Nicotinamide adenine dinucleotide - reduced + Taurine  (cytosol)
   Genes: WP_011546402.1
   MetaNetX MNXR105333